gapfilled (petemeng/metagenomics-best-practices): Alanine and Aspartate Metabolism
Organism: an organism or community that the file does not name
4 reactions and 3 genes.
The model file names no subsystems; reactions are grouped by the subsystem or pathway that their identifiers have in BiGG, VMH, KEGG or MetaCyc, so a group may be only a fragment of its pathway.

reaction | equation | compartment | EC | gene rule | PMID
L-alanine transaminase | 2-Oxoglutarate + L-Alanine <-> L-Glutamate + Pyruvate | cytosol | 2.6.1.2 | SGB_008__k141_3446_1 | -
Aspartate transaminase | 2-Oxoglutarate + L-Aspartate <-> L-Glutamate + Oxaloacetate | cytosol | 2.6.1.1 | SGB_008__k141_3446_1 or SGB_008__k141_7108_5 | -
E L-alanine-alpha-keto acid aminotransferase | L-Alanine + Oxaloacetate <-> L-Aspartate + Pyruvate | cytosol | 2.6.1.12 | SGB_008__k141_7108_5 | -
L-asparaginase | L-Asparagine + H2O -> L-Aspartate + Ammonium | cytosol | 3.5.1.1, 3.5.1.38, 3.5.5.4 | SGB_008__k141_37032_2 | -

Genes: SGB_008__k141_3446_1, SGB_008__k141_37032_2, SGB_008__k141_7108_5